Cardiolipin Biosynthesis CL(18:2(9Z,12Z)/16:0/16:0/20:4(5Z,8Z,11Z,14Z)) (SMP0656652)

Organism: Rattus norvegicus
Category: Metabolite Pathway / Metabolic
Propagated by homology from SMP0216846

Description:
Cardiolipin (CL) is an important component of the inner mitochondrial membrane where it constitutes about 20% of the total lipid composition. It is essential for the optimal function of numerous enzymes that are involved in mitochondrial energy metabolism (Wikipedia). Cardiolipin biosynthesis occurs mainly in the mitochondria, but there also exists an alternative synthesis route for CDP-diacylglycerol that takes place in the endoplasmic reticulum. This second route may supplement this pathway. All membrane-localized enzymes are coloured dark green in the image. First, dihydroxyacetone phosphate (or glycerone phosphate) from glycolysis is used by the cytosolic enzyme glycerol-3-phosphate dehydrogenase [NAD(+)] to synthesize sn-glycerol 3-phosphate. Second, the mitochondrial outer membrane enzyme glycerol-3-phosphate acyltransferase esterifies an acyl-group to the sn-1 position of sn-glycerol 3-phosphate to form 1-acyl-sn-glycerol 3-phosphate (lysophosphatidic acid or LPA). Third, the enzyme 1-acyl-sn-glycerol-3-phosphate acyltransferase converts LPA into phosphatidic acid (PA or 1,2-diacyl-sn-glycerol 3-phosphate) by esterifying an acyl-group to the sn-2 position of the glycerol backbone. PA is then transferred to the inner mitochondrial membrane to continue cardiolipin synthesis. Fourth, magnesium-dependent phosphatidate cytidylyltransferase catalyzes the conversion of PA into CDP-diacylglycerol. Fifth, CDP-diacylglycerol--glycerol-3-phosphate 3-phosphatidyltransferase synthesizes phosphatidylglycerophosphate (PGP). Sixth, phosphatidylglycerophosphatase and protein-tyrosine phosphatase dephosphorylates PGP to form phosphatidylglycerol (PG). Last, cardiolipin synthase catalyzes the synthesis of cardiolipin by transferring a phosphatidyl group from a second CDP-diacylglycerol to PG. It requires a divalent metal cation cofactor.

References:
PMID 15057822, PMID 22673903, PMID 15489334, PMID 15632090